2702.462 (emmamglass/bacterialvaginosis_interactions): Purine metabolism
Organism: Gardnerella vaginalis
61 reactions and 54 genes.
The model file names no subsystems; reactions are grouped by the subsystem or pathway that their identifiers have in BiGG, VMH, KEGG or MetaCyc, so a group may be only a fragment of its pathway.
Gene identifiers with a prefix, such as rpe:RPE_1761, appear to be sequence matches in KEGG and can belong to other species.

- APS + PPi => Sulfate + ATP in the cytosol. Sulfate Adenylyltransferase (EC 2.7.7.4), encoded by rpe:RPE_1761 or abq:ABAZ39_06030 or pmob:HG718_01310 or gak:X907_0578 or azt:TSH58p_03810.
- ATP + APS <=> 3-phosphoadenylylsulfate + ADP + H+ in the cytosol. Adenylylsulfate Kinase (EC 2.7.1.25), encoded by rpe:RPE_1761 or abq:ABAZ39_06030 or pmob:HG718_01310 or gak:X907_0578 or azt:TSH58p_03810.
- GDP + trdrd <=> dGDP + H2O + trdox in the cytosol. 2'-Deoxyguanosine 5'-diphosphate:oxidized-thioredoxin (EC 1.17.4.1), encoded by gvg:HMPREF0421_21332 or gva:HMPREF0424_0176 or kcr:Kcr_0134.
- Phosphoenolpyruvate + H+ + dGDP <=> Pyruvate + dGTP in the cytosol. dATP:pyruvate O2-phosphotransferase (EC 2.7.1.40), encoded by gvh:HMPREF9231_0596 or gva:HMPREF0424_0607.
- GDP + Phosphoenolpyruvate + H+ <=> Pyruvate + GTP in the cytosol. GTP:pyruvate 2-O-phosphotransferase (EC 2.7.1.40), encoded by gvh:HMPREF9231_0596 or gva:HMPREF0424_0607.
- Phosphoenolpyruvate + H+ + dADP <=> dATP + Pyruvate in the cytosol. dATP:pyruvate 2-O-phosphotransferase (EC 2.7.1.40), encoded by gvh:HMPREF9231_0596 or gva:HMPREF0424_0607.
- dGTP + H2O => dGMP + PPi + 2 H+ in the cytosol. 2'-Deoxyguanosine 5'-triphosphate diphosphohydrolase (EC 3.6.1.-, 3.6.1.19), encoded by hadh:FRZ61_49710 or gva:HMPREF0424_0340 or cst:CLOST_0588.
- ATP + H+ + dGMP <=> ADP + dGDP in the cytosol. Dgmp Phosphotransferase (EC 2.7.4.12, 2.7.4.8), encoded by gva:HMPREF0424_0915.
- H2O + dGMP => Phosphate + Deoxyguanosine in the cytosol. 2'-Deoxyguanosine 5'-monophosphate phosphohydrolase (EC 3.1.3.5), encoded by bana:BARAN1_0251.
- H2O + dGTP <=> Deoxyguanosine + Triphosphate + H+ in the cytosol. dGTP triphosphohydrolase (EC 3.1.5.1), encoded by gva:HMPREF0424_1051.
- ADP + trdrd <=> dADP + H2O + trdox in the cytosol. 2'-Deoxyadenosine 5'-diphosphate:oxidized-thioredoxin (EC 1.17.4.1), encoded by gvg:HMPREF0421_21332 or gva:HMPREF0424_0176 or kcr:Kcr_0134.
- dAMP + ATP + H+ <=> ADP + dADP in the cytosol. Atp:Damp Phosphotransferase (EC 2.7.4.11, 2.7.4.3), encoded by gva:HMPREF0424_0272.
- H2O + ATP => ADP + Phosphate + H+ in the cytosol. 3.6.4.9-RXN (EC 3.6.1.15, 3.6.1.3, 3.6.1.5), encoded by cki:Calkr_2296 or cmq:B840_02390 or mbur:EQU24_09900 or opr:Ocepr_0567.
- ATP => cAMP + PPi + H+ in the cytosol. Adenylate Cyclase, Nucleus (EC 4.6.1.1), encoded by ter:Tery_3412 or aba:Acid345_2395 or same:SAMCFNEI73_pA0217.
- GTP => cGMP + PPi + H+ in the cytosol. Guanylate Cyclase, Nucleus (EC 4.6.1.1, 4.6.1.2), encoded by ter:Tery_3412 or aba:Acid345_2395 or same:SAMCFNEI73_pA0217.
- dITP + H2O => dIMP + PPi + 2 H+ in the cytosol. 2'-Deoxyinosine-5'-triphosphate pyrophosphohydrolase (EC 3.6.1.-, 3.6.1.19), encoded by hadh:FRZ61_49710 or gva:HMPREF0424_0340 or cst:CLOST_0588.
- H2O + GTP => GMP + PPi + 2 H+ in the cytosol. GTP diphosphohydrolase (diphosphate-forming) (EC 3.6.1.19, 3.6.1.8), encoded by hadh:FRZ61_49710 or gva:HMPREF0424_0340 or cst:CLOST_0588.
- ATP + H+ + GMP <=> ADP + GDP in the cytosol. Guanylate Kinase (EC 2.7.4.8), encoded by gva:HMPREF0424_0915.
- H2O + GMP <=> Phosphate + Guanosine in the cytosol. 5'-AMP nucleotidase (EC 3.1.3.5), encoded by bana:BARAN1_0251.
- Guanosine + H2O <=> Guanine + beta-D-Ribofuranose in the cytosol. Guanosine ribohydrolase (EC 3.2.2.1), encoded by gvg:HMPREF0421_21146 or gva:HMPREF0424_0577.
- Guanine + PRPP => PPi + H+ + GMP in the cytosol. Diphosphate 5-Phospho-Alpha-D-Ribosyltransferase (EC 2.4.2.22, 2.4.2.7, 2.4.2.8), encoded by gva:HMPREF0424_1133 or syf:Synpcc7942_2454 or gva:HMPREF0424_0364 or gva:HMPREF0424_0834.
- H2O + H+ + Guanine => NH3 + XAN in the cytosol. Guanine Deaminase (EC 3.5.4.3), encoded by rru:Rru_A0650.
- XAN + PRPP => PPi + H+ + XMP in the cytosol. Xmp:Pyrophosphate Phosphoribosyltransferase (EC 2.4.2.22, 2.4.2.8), encoded by gva:HMPREF0424_1133 or gva:HMPREF0424_0364.
- ATP + NH3 + XMP => PPi + AMP + 3 H+ + GMP in the cytosol. Gmp Synthetase (EC 6.3.4.1, 6.3.5.2), encoded by gva:HMPREF0424_0626.
- H2O + ATP + L-Glutamine + XMP => PPi + AMP + L-Glutamate + 3 H+ + GMP in the cytosol. GMP synthase (EC 6.3.5.2), encoded by gva:HMPREF0424_0626.
- H2O + NAD + IMP <=> NADH + H+ + XMP in the cytosol. IMP dehydrogenase (EC 1.1.1.205), encoded by gva:HMPREF0424_0814 or gvg:HMPREF0421_20943.
- H2O + XMP => Phosphate + Xanthosine in the cytosol. Xanthosine 5'-Phosphate Phosphohydrolase (EC 3.1.3.5), encoded by bana:BARAN1_0251.
- Xanthosine + H2O <=> D-Ribose + XAN in the cytosol. RXN0-363 (EC 3.2.2.1, 3.2.2.8), encoded by gvg:HMPREF0421_21146 or gva:HMPREF0424_0577.
- Inosine + H2O <=> HYXN + beta-D-Ribofuranose in the cytosol. Inosinase (EC 3.2.2.1, 3.2.2.2), encoded by gvg:HMPREF0421_21146 or gva:HMPREF0424_0577.
- HYXN + PRPP => PPi + H+ + IMP in the cytosol. Hypoxanthine Phosphoribosyltransferase (EC 2.4.2.8), encoded by gva:HMPREF0424_1133.
- L-Aspartate + GTP + IMP => Adenylosuccinate + Phosphate + GDP + 2 H+ in the cytosol. ADENYLOSUCCINATE-SYNTHASE-RXN (EC 6.3.4.4), encoded by gva:HMPREF0424_0115.
- Adenylosuccinate <=> AMP + Fumarate in the cytosol. 6-N-(1,2-dicarboxyethyl)AMP AMP-lyase (EC 4.3.2.2), encoded by gva:HMPREF0424_0707.
- SAICAR <=> Fumarate + AICAR in the cytosol. 6-N-(1,2-Dicarboxyethyl)Amp Amp-Lyase (EC 4.3.2.2), encoded by gva:HMPREF0424_0707.
- 10-Formyltetrahydrofolate + AICAR <=> FAICAR + Tetrahydrofolate in the cytosol. 10-Formyltetrahydrofolate:5'-phosphoribosyl-5-amino-4- (EC 2.1.2.3), encoded by gva:HMPREF0424_0832.
- 10-Formyltetrahydrofolate + GAR <=> H+ + Tetrahydrofolate + N-Formyl-GAR in the cytosol. Phosphoribosylglycinamide Formyltransferase (EC 2.1.2.2), encoded by gva:HMPREF0424_1029 or gvh:HMPREF9231_0696.
- H2O + ATP + L-Glutamine + N-Formyl-GAR => ADP + Phosphate + L-Glutamate + H+ + 5'-Phosphoribosylformylglycinamidine in the cytosol. Phosphoribosylformylglycinamidine Synthase (EC 6.3.5.3), encoded by gva:HMPREF0424_1031.
- 5'-Phosphoribosylformylglycinamidine + ATP <=> ADP + Phosphate + H+ + AIR in the cytosol. Phosphoribosylformylglycinamidine Cyclo-Ligase (EC 6.3.3.1), encoded by gva:HMPREF0424_1033.
- AIR + ATP + H2CO3 => 5-phosphoribosyl-5-carboxyaminoimidazole + ADP + Phosphate + 2 H+ in the cytosol. 5-Amino-1-(5-Phospho-D-Ribosyl)Imidazole:Carbon-Dioxide Ligase (Adp-Forming) (EC 6.3.4.18), encoded by gva:HMPREF0424_1039.
- FAICAR => H2O + IMP in the cytosol. IMP 1,2-hydrolase (decyclizing) (EC 2.1.2.3, 3.5.4.10), encoded by gva:HMPREF0424_0832.
- H2O + IMP <=> Phosphate + Inosine in the cytosol. 5'-AMP nucleotidase (EC 3.1.3.5, 3.1.3.99), encoded by bana:BARAN1_0251.
- Adenosine + H2O <=> Adenine + beta-D-Ribofuranose in the cytosol. N-Ribosyladenine Ribohydrolase (EC 3.2.2.1, 3.2.2.7), encoded by gvg:HMPREF0421_21146 or gva:HMPREF0424_0577.
- Adenine + PRPP => PPi + AMP + H+ in the cytosol. ADENPRIBOSYLTRAN-RXN (EC 2.4.2.7, 2.4.2.8), encoded by gva:HMPREF0424_1133 or syf:Synpcc7942_2454 or gva:HMPREF0424_0834.
- H2O + AMP <=> alpha-D-Ribose 5-phosphate + Adenine in the cytosol. Amp Phosphoribohydrolase (EC 3.2.2.4), encoded by prag:EKN56_03970.
- ITP + H2O => IMP + PPi + 2 H+ in the cytosol. Inosine 5'-triphosphate pyrophosphohydrolase (EC 3.6.1.-, 3.6.1.19, 3.6.1.8), encoded by hadh:FRZ61_49710 or gva:HMPREF0424_0340 or cst:CLOST_0588.
- ATP + APS => AppppA + Sulfate + H+ in the cytosol. APS:ATP adenylyltransferase (EC 2.7.7.53), encoded by noy:EXE57_16890.
- H2O + AppppA <=> ATP + AMP + H+ in the cytosol. P1,P4-Bis(5'-Adenosyl)-Tetraphosphate Adenylohydrolase (EC 3.6.1.17, 3.6.1.61), encoded by pas:Pars_2202.
- ATP + ADP => Phosphate + H+ + AppppA in the cytosol. ADP:ATP adenylyltransferase (EC 2.7.7.53), encoded by noy:EXE57_16890.
- 5-Amino-4-imidazolecarboxyamide + PRPP => AICAR + PPi + H+ in the cytosol. 1-(5'-Phosphoribosyl)-5-Amino-4-Imidazolecarboxamide:Pyrophosphate Phosphoribosyltransferase (EC 2.4.2.7), encoded by syf:Synpcc7942_2454 or gva:HMPREF0424_0834.
- ATP + GTP <=> Guanosine 5'-triphosphate,3'-diphosphate + AMP + 2 H+ in the cytosol. Gtp Diphosphokinase (EC 2.7.6.5), encoded by gvh:HMPREF9231_0300 or gva:HMPREF0424_0704 or gva:HMPREF0424_1091.
- H2O + Guanosine 5'-triphosphate,3'-diphosphate => Phosphate + H+ + Guanosine 3',5'-bis(diphosphate) in the cytosol. Guanosine-5'-Triphosphate,3'-Diphosphate Pyrophosphatase (EC 3.6.1.11, 3.6.1.40), encoded by gva:HMPREF0424_0667.
- Guanosine 3',5'-bis(diphosphate) + H2O => PPi + GDP in the cytosol. Guanosine-3',5'-bis(diphosphate) 3'-pyrophosphohydrolase (EC 3.1.7.2), encoded by gva:HMPREF0424_0704.
- 5'-Phosphoribosyl-4-carboxy-5-aminoimidazole => 5-phosphoribosyl-5-carboxyaminoimidazole + H+ in the cytosol. 5-carboxyamino-1-(5-phospho-D-ribosyl)imidazole carboxymutase (EC 5.4.99.18), encoded by gva:HMPREF0424_1038.
- ATP + AMP + H+ <=> 2 ADP in the cytosol. Adenylokinase (EC 2.7.4.3), encoded by gva:HMPREF0424_0272.
- XppppX + H2O => H+ + XMP + XTP in the cytosol. P1,P4-Bis(5'-nucleosyl)-tetraphosphate nucleotidohydrolase (EC 3.6.1.17), encoded by pas:Pars_2202.
- XTP + H2O => XMP + PPi + 2 H+ in the cytosol. XTP pyrophosphohydrolase (EC 3.6.1.-, 3.6.1.19, 3.6.1.66), encoded by hadh:FRZ61_49710 or gva:HMPREF0424_0340 or cst:CLOST_0588.
- GppppG + H2O => GTP + H+ + GMP in the cytosol. Bis(5'-Nucleosyl)-Tetraphosphatase (Asymmetrical) (EC 3.6.1.17), encoded by pas:Pars_2202.
- ATP + L-Aspartate + 5'-Phosphoribosyl-4-carboxy-5-aminoimidazole => SAICAR + ADP + Phosphate + 2 H+ in the cytosol. Phosphoribosylaminoimidazole-Succinocarboxamide Synthetase (EC 6.3.2.6), encoded by gvh:HMPREF9231_0695 or gva:HMPREF0424_1030.
- H2O + L-Glutamine + PRPP => PPi + L-Glutamate + H+ + 5-Phosphoribosylamine in the cytosol. Glutamine Ribosylpyrophosphate 5-Phosphate Amidotransferase (EC 2.4.2.14), encoded by gva:HMPREF0424_1032.
- Glycine + 5-Phosphoribosylamine + ATP => GAR + ADP + Phosphate + H+ in the cytosol. Phosphoribosylglycinamide Synthetase (EC 6.3.4.13), encoded by gva:HMPREF0424_1034.
- H2O + AMP => Phosphate + Adenosine in the cytosol. 5'-Nucleotidase (EC 3.1.3.5), encoded by bana:BARAN1_0251.
- H2O + dAMP => Deoxyadenosine + Phosphate in the cytosol. 2'-Deoxyadenosine 5'-monophosphate phosphohydrolase (EC 3.1.3.5), encoded by bana:BARAN1_0251.